# Metabolic pathways - Mangrovibacter phragmitis (part 1 of 10)
KEGG pathway mphg01100
Organism: Mangrovibacter phragmitis (Prokaryotes > Bacteria > Enterobacteria > Mangrovibacter)
Derived from the reference map by orthology, which does not show that the pathway is active here.
Class: Pathway map

Fatty acid biosynthesis, elongation (module M00083, complete in this genome):
1. Acetyl-[acyl-carrier protein] + Malonyl-[acyl-carrier protein] <=> Acetoacetyl-[acp]. Acetyl-[acyl-carrier protein] + Malonyl-[acyl-carrier protein] <=> Acetoacetyl-[acp] + CO2 + Acyl-carrier protein (R04355, EC 2.3.1.179, 2.3.1.41). Catalysed by 3-oxoacyl-[acyl-carrier-protein] synthase I: fabB (MPHASIOC01_002650), MPHASIOC01_004318; 3-oxoacyl-[acyl-carrier-protein] synthase II: fabF (MPHASIOC01_000843), MPHASIOC01_004321.
2. Acetoacetyl-[acp] <=> (3R)-3-Hydroxybutanoyl-[acyl-carrier protein]. (3R)-3-Hydroxybutanoyl-[acyl-carrier protein] + NADP+ <=> Acetoacetyl-[acp] + NADPH + H+ (R04533, EC 1.1.1.100). Catalysed by 3-oxoacyl-[acyl-carrier protein] reductase: fabG (MPHASIOC01_000841), MPHASIOC01_001621, MPHASIOC01_001622, MPHASIOC01_003188, MPHASIOC01_004320.
3. (3R)-3-Hydroxybutanoyl-[acyl-carrier protein] <=> But-2-enoyl-[acyl-carrier protein]. (3R)-3-Hydroxybutanoyl-[acyl-carrier protein] <=> But-2-enoyl-[acyl-carrier protein] + H2O (R04428, EC 4.2.1.59). Catalysed by 3-hydroxyacyl-[acyl-carrier protein] dehydratase / trans-2-decenoyl-[acyl-carrier protein] isomerase: fabA (MPHASIOC01_000625); 3-hydroxyacyl-[acyl-carrier-protein] dehydratase: fabZ (MPHASIOC01_004438).
4. But-2-enoyl-[acyl-carrier protein] <=> Butyryl-[acp]. Butyryl-[acp] + NAD+ <=> But-2-enoyl-[acyl-carrier protein] + NADH + H+ (R04429, EC 1.3.1.9). Catalysed by enoyl-[acyl-carrier protein] reductase I: fabI (MPHASIOC01_001365); enoyl-[acyl-carrier protein] reductase / trans-2-enoyl-CoA reductase (NAD+): MPHASIOC01_002094. Alternatively: Butyryl-[acp] + NADP+ <=> But-2-enoyl-[acyl-carrier protein] + NADPH + H+ (R04430, EC 1.3.1.10). Catalysed by enoyl-[acyl-carrier protein] reductase I: fabI.
5. Butyryl-[acp] + Malonyl-[acyl-carrier protein] <=> 3-Oxohexanoyl-[acp]. Butyryl-[acp] + Malonyl-[acyl-carrier protein] <=> 3-Oxohexanoyl-[acp] + CO2 + Acyl-carrier protein (R04952, EC 2.3.1.179, 2.3.1.41). Catalysed by 3-oxoacyl-[acyl-carrier-protein] synthase I: fabB, MPHASIOC01_004318; 3-oxoacyl-[acyl-carrier-protein] synthase II: fabF, MPHASIOC01_004321.
6. 3-Oxohexanoyl-[acp] <=> (3R)-3-Hydroxyhexanoyl-[acyl-carrier protein]. (3R)-3-Hydroxyhexanoyl-[acyl-carrier protein] + NADP+ <=> 3-Oxohexanoyl-[acp] + NADPH + H+ (R04953, EC 1.1.1.100). Catalysed by 3-oxoacyl-[acyl-carrier protein] reductase: fabG, MPHASIOC01_001621, MPHASIOC01_001622, MPHASIOC01_003188, MPHASIOC01_004320.
7. (3R)-3-Hydroxyhexanoyl-[acyl-carrier protein] <=> trans-Hex-2-enoyl-[acp]. (3R)-3-Hydroxyhexanoyl-[acyl-carrier protein] <=> trans-Hex-2-enoyl-[acp] + H2O (R04954, EC 4.2.1.59). Catalysed by 3-hydroxyacyl-[acyl-carrier protein] dehydratase / trans-2-decenoyl-[acyl-carrier protein] isomerase: fabA; 3-hydroxyacyl-[acyl-carrier-protein] dehydratase: fabZ.
8. trans-Hex-2-enoyl-[acp] <=> Hexanoyl-[acp]. Hexanoyl-[acp] + NAD+ <=> trans-Hex-2-enoyl-[acp] + NADH + H+ (R04955, EC 1.3.1.9). Catalysed by enoyl-[acyl-carrier protein] reductase I: fabI; enoyl-[acyl-carrier protein] reductase / trans-2-enoyl-CoA reductase (NAD+): MPHASIOC01_002094. Alternatively: Hexanoyl-[acp] + NADP+ <=> trans-Hex-2-enoyl-[acp] + NADPH + H+ (R04956, EC 1.3.1.10). Catalysed by enoyl-[acyl-carrier protein] reductase I: fabI.
9. Hexanoyl-[acp] + Malonyl-[acyl-carrier protein] <=> 3-Oxooctanoyl-[acp]. Hexanoyl-[acp] + Malonyl-[acyl-carrier protein] <=> 3-Oxooctanoyl-[acp] + CO2 + Acyl-carrier protein (R04957, EC 2.3.1.179, 2.3.1.41). Catalysed by 3-oxoacyl-[acyl-carrier-protein] synthase I: fabB, MPHASIOC01_004318; 3-oxoacyl-[acyl-carrier-protein] synthase II: fabF, MPHASIOC01_004321.
10. 3-Oxooctanoyl-[acp] <=> (3R)-3-Hydroxyoctanoyl-[acyl-carrier protein]. (3R)-3-Hydroxyoctanoyl-[acyl-carrier protein] + NADP+ <=> 3-Oxooctanoyl-[acp] + NADPH + H+ (R04536, EC 1.1.1.100). Catalysed by 3-oxoacyl-[acyl-carrier protein] reductase: fabG, MPHASIOC01_001621, MPHASIOC01_001622, MPHASIOC01_003188, MPHASIOC01_004320.
11. (3R)-3-Hydroxyoctanoyl-[acyl-carrier protein] <=> trans-Oct-2-enoyl-[acp]. (3R)-3-Hydroxyoctanoyl-[acyl-carrier protein] <=> trans-Oct-2-enoyl-[acp] + H2O (R04537, EC 4.2.1.59). Catalysed by 3-hydroxyacyl-[acyl-carrier protein] dehydratase / trans-2-decenoyl-[acyl-carrier protein] isomerase: fabA; 3-hydroxyacyl-[acyl-carrier-protein] dehydratase: fabZ.
12. trans-Oct-2-enoyl-[acp] <=> Octanoyl-[acp]. Octanoyl-[acp] + NAD+ <=> trans-Oct-2-enoyl-[acp] + NADH + H+ (R04958, EC 1.3.1.9). Catalysed by enoyl-[acyl-carrier protein] reductase I: fabI; enoyl-[acyl-carrier protein] reductase / trans-2-enoyl-CoA reductase (NAD+): MPHASIOC01_002094. Alternatively: Octanoyl-[acp] + NADP+ <=> trans-Oct-2-enoyl-[acp] + NADPH + H+ (R04959, EC 1.3.1.10). Catalysed by enoyl-[acyl-carrier protein] reductase I: fabI.
13. Octanoyl-[acp] + Malonyl-[acyl-carrier protein] <=> 3-Oxodecanoyl-[acp]. Octanoyl-[acp] + Malonyl-[acyl-carrier protein] <=> 3-Oxodecanoyl-[acp] + CO2 + Acyl-carrier protein (R04960, EC 2.3.1.179, 2.3.1.41). Catalysed by 3-oxoacyl-[acyl-carrier-protein] synthase I: fabB, MPHASIOC01_004318; 3-oxoacyl-[acyl-carrier-protein] synthase II: fabF, MPHASIOC01_004321.
14. 3-Oxodecanoyl-[acp] <=> (3R)-3-Hydroxydecanoyl-[acyl-carrier protein]. (3R)-3-Hydroxydecanoyl-[acyl-carrier protein] + NADP+ <=> 3-Oxodecanoyl-[acp] + NADPH (R04534, EC 1.1.1.100). Catalysed by 3-oxoacyl-[acyl-carrier protein] reductase: fabG, MPHASIOC01_001621, MPHASIOC01_001622, MPHASIOC01_003188, MPHASIOC01_004320.
15. (3R)-3-Hydroxydecanoyl-[acyl-carrier protein] <=> trans-Dec-2-enoyl-[acp]. (3R)-3-Hydroxydecanoyl-[acyl-carrier protein] <=> trans-Dec-2-enoyl-[acp] + H2O (R04535, EC 4.2.1.59). Catalysed by 3-hydroxyacyl-[acyl-carrier protein] dehydratase / trans-2-decenoyl-[acyl-carrier protein] isomerase: fabA; 3-hydroxyacyl-[acyl-carrier-protein] dehydratase: fabZ.
16. trans-Dec-2-enoyl-[acp] <=> Decanoyl-[acp]. Decanoyl-[acp] + NAD+ <=> trans-Dec-2-enoyl-[acp] + NADH + H+ (R04961, EC 1.3.1.9). Catalysed by enoyl-[acyl-carrier protein] reductase I: fabI; enoyl-[acyl-carrier protein] reductase / trans-2-enoyl-CoA reductase (NAD+): MPHASIOC01_002094. Alternatively: Decanoyl-[acp] + NADP+ <=> trans-Dec-2-enoyl-[acp] + NADPH + H+ (R04962, EC 1.3.1.10). Catalysed by enoyl-[acyl-carrier protein] reductase I: fabI.
17. Decanoyl-[acp] + Malonyl-[acyl-carrier protein] <=> 3-Oxododecanoyl-[acp]. Decanoyl-[acp] + Malonyl-[acyl-carrier protein] <=> 3-Oxododecanoyl-[acp] + CO2 + Acyl-carrier protein (R04963, EC 2.3.1.179, 2.3.1.41). Catalysed by 3-oxoacyl-[acyl-carrier-protein] synthase I: fabB, MPHASIOC01_004318; 3-oxoacyl-[acyl-carrier-protein] synthase II: fabF, MPHASIOC01_004321.
18. 3-Oxododecanoyl-[acp] <=> (3R)-3-Hydroxydodecanoyl-[acyl-carrier protein]. (3R)-3-Hydroxydodecanoyl-[acyl-carrier protein] + NADP+ <=> 3-Oxododecanoyl-[acp] + NADPH + H+ (R04964, EC 1.1.1.100). Catalysed by 3-oxoacyl-[acyl-carrier protein] reductase: fabG, MPHASIOC01_001621, MPHASIOC01_001622, MPHASIOC01_003188, MPHASIOC01_004320.
19. (3R)-3-Hydroxydodecanoyl-[acyl-carrier protein] <=> trans-Dodec-2-enoyl-[acp]. (3R)-3-Hydroxydodecanoyl-[acyl-carrier protein] <=> trans-Dodec-2-enoyl-[acp] + H2O (R04965, EC 4.2.1.59). Catalysed by 3-hydroxyacyl-[acyl-carrier protein] dehydratase / trans-2-decenoyl-[acyl-carrier protein] isomerase: fabA; 3-hydroxyacyl-[acyl-carrier-protein] dehydratase: fabZ.
20. trans-Dodec-2-enoyl-[acp] <=> Dodecanoyl-[acyl-carrier protein]. Dodecanoyl-[acyl-carrier protein] + NAD+ <=> trans-Dodec-2-enoyl-[acp] + NADH + H+ (R04724, EC 1.3.1.9). Catalysed by enoyl-[acyl-carrier protein] reductase I: fabI; enoyl-[acyl-carrier protein] reductase / trans-2-enoyl-CoA reductase (NAD+): MPHASIOC01_002094. Alternatively: Dodecanoyl-[acyl-carrier protein] + NADP+ <=> trans-Dodec-2-enoyl-[acp] + NADPH + H+ (R04725, EC 1.3.1.10). Catalysed by enoyl-[acyl-carrier protein] reductase I: fabI.
21. Dodecanoyl-[acyl-carrier protein] + Malonyl-[acyl-carrier protein] <=> 3-Oxotetradecanoyl-[acp]. Dodecanoyl-[acyl-carrier protein] + Malonyl-[acyl-carrier protein] <=> 3-Oxotetradecanoyl-[acp] + CO2 + Acyl-carrier protein (R04726, EC 2.3.1.179, 2.3.1.41). Catalysed by 3-oxoacyl-[acyl-carrier-protein] synthase I: fabB, MPHASIOC01_004318; 3-oxoacyl-[acyl-carrier-protein] synthase II: fabF, MPHASIOC01_004321.
22. 3-Oxotetradecanoyl-[acp] <=> (3R)-3-Hydroxytetradecanoyl-[acyl-carrier protein]. (3R)-3-Hydroxytetradecanoyl-[acyl-carrier protein] + NADP+ <=> 3-Oxotetradecanoyl-[acp] + NADPH + H+ (R04566, EC 1.1.1.100). Catalysed by 3-oxoacyl-[acyl-carrier protein] reductase: fabG, MPHASIOC01_001621, MPHASIOC01_001622, MPHASIOC01_003188, MPHASIOC01_004320.
23. (3R)-3-Hydroxytetradecanoyl-[acyl-carrier protein] <=> trans-Tetradec-2-enoyl-[acp]. (3R)-3-Hydroxytetradecanoyl-[acyl-carrier protein] <=> trans-Tetradec-2-enoyl-[acp] + H2O (R04568, EC 4.2.1.59). Catalysed by 3-hydroxyacyl-[acyl-carrier protein] dehydratase / trans-2-decenoyl-[acyl-carrier protein] isomerase: fabA; 3-hydroxyacyl-[acyl-carrier-protein] dehydratase: fabZ.
24. trans-Tetradec-2-enoyl-[acp] <=> Tetradecanoyl-[acp]. Tetradecanoyl-[acp] + NAD+ <=> trans-Tetradec-2-enoyl-[acp] + NADH + H+ (R04966, EC 1.3.1.9). Catalysed by enoyl-[acyl-carrier protein] reductase I: fabI; enoyl-[acyl-carrier protein] reductase / trans-2-enoyl-CoA reductase (NAD+): MPHASIOC01_002094. Alternatively: Tetradecanoyl-[acp] + NADP+ <=> trans-Tetradec-2-enoyl-[acp] + NADPH + H+ (R04967, EC 1.3.1.10). Catalysed by enoyl-[acyl-carrier protein] reductase I: fabI.
25. Tetradecanoyl-[acp] + Malonyl-[acyl-carrier protein] <=> 3-Oxohexadecanoyl-[acp]. Tetradecanoyl-[acp] + Malonyl-[acyl-carrier protein] <=> 3-Oxohexadecanoyl-[acp] + CO2 + Acyl-carrier protein (R04968, EC 2.3.1.179, 2.3.1.41). Catalysed by 3-oxoacyl-[acyl-carrier-protein] synthase I: fabB, MPHASIOC01_004318; 3-oxoacyl-[acyl-carrier-protein] synthase II: fabF, MPHASIOC01_004321.
26. 3-Oxohexadecanoyl-[acp] <=> (3R)-3-Hydroxypalmitoyl-[acyl-carrier protein]. (3R)-3-Hydroxypalmitoyl-[acyl-carrier protein] + NADP+ <=> 3-Oxohexadecanoyl-[acp] + NADPH + H+ (R04543, EC 1.1.1.100). Catalysed by 3-oxoacyl-[acyl-carrier protein] reductase: fabG, MPHASIOC01_001621, MPHASIOC01_001622, MPHASIOC01_003188, MPHASIOC01_004320.
27. (3R)-3-Hydroxypalmitoyl-[acyl-carrier protein] <=> trans-Hexadec-2-enoyl-[acp]. (3R)-3-Hydroxypalmitoyl-[acyl-carrier protein] <=> trans-Hexadec-2-enoyl-[acp] + H2O (R04544, EC 4.2.1.59). Catalysed by 3-hydroxyacyl-[acyl-carrier protein] dehydratase / trans-2-decenoyl-[acyl-carrier protein] isomerase: fabA; 3-hydroxyacyl-[acyl-carrier-protein] dehydratase: fabZ.
28. trans-Hexadec-2-enoyl-[acp] <=> Hexadecanoyl-[acp]. Hexadecanoyl-[acp] + NAD+ <=> trans-Hexadec-2-enoyl-[acp] + NADH + H+ (R04969, EC 1.3.1.9). Catalysed by enoyl-[acyl-carrier protein] reductase I: fabI; enoyl-[acyl-carrier protein] reductase / trans-2-enoyl-CoA reductase (NAD+): MPHASIOC01_002094. Alternatively: Hexadecanoyl-[acp] + NADP+ <=> trans-Hexadec-2-enoyl-[acp] + NADPH + H+ (R04970, EC 1.3.1.10). Catalysed by enoyl-[acyl-carrier protein] reductase I: fabI.

beta-Oxidation (module M00087, complete in this genome):
1. Palmitoyl-CoA <=> trans-Hexadec-2-enoyl-CoA. Palmitoyl-CoA + FAD <=> trans-Hexadec-2-enoyl-CoA + FADH2 (R01279, EC 1.3.99.-). Catalysed by acyl-CoA dehydrogenase: fadE (MPHASIOC01_004389).
2. trans-Hexadec-2-enoyl-CoA <=> (S)-3-Hydroxyhexadecanoyl-CoA. (S)-3-Hydroxyhexadecanoyl-CoA <=> trans-Hexadec-2-enoyl-CoA + H2O (R04738, EC 4.2.1.17). Catalysed by 3-hydroxyacyl-CoA dehydrogenase / enoyl-CoA hydratase / 3-hydroxybutyryl-CoA epimerase: fadJ (MPHASIOC01_002660); 3-hydroxyacyl-CoA dehydrogenase / enoyl-CoA hydratase / 3-hydroxybutyryl-CoA epimerase / enoyl-CoA isomerase: fadB (MPHASIOC01_005203).
3. (S)-3-Hydroxyhexadecanoyl-CoA <=> 3-Oxopalmitoyl-CoA. (S)-3-Hydroxyhexadecanoyl-CoA + NAD+ <=> 3-Oxopalmitoyl-CoA + NADH + H+ (R04737, EC 1.1.1.35). Catalysed by 3-hydroxyacyl-CoA dehydrogenase / enoyl-CoA hydratase / 3-hydroxybutyryl-CoA epimerase: fadJ; 3-hydroxyacyl-CoA dehydrogenase / enoyl-CoA hydratase / 3-hydroxybutyryl-CoA epimerase / enoyl-CoA isomerase: fadB.
4. 3-Oxopalmitoyl-CoA <=> Tetradecanoyl-CoA + Acetyl-CoA. Tetradecanoyl-CoA + Acetyl-CoA <=> CoA + 3-Oxopalmitoyl-CoA (R03991, EC 2.3.1.16). Catalysed by acetyl-CoA acyltransferase: fadI (MPHASIOC01_002661), fadA (MPHASIOC01_005204).
5. Tetradecanoyl-CoA <=> trans-Tetradec-2-enoyl-CoA. Tetradecanoyl-CoA + FAD <=> trans-Tetradec-2-enoyl-CoA + FADH2 (R03990, EC 1.3.99.-). Catalysed by acyl-CoA dehydrogenase: fadE.
6. trans-Tetradec-2-enoyl-CoA <=> (S)-3-Hydroxytetradecanoyl-CoA. (S)-3-Hydroxytetradecanoyl-CoA <=> trans-Tetradec-2-enoyl-CoA + H2O (R04740, EC 4.2.1.17). Catalysed by 3-hydroxyacyl-CoA dehydrogenase / enoyl-CoA hydratase / 3-hydroxybutyryl-CoA epimerase: fadJ; 3-hydroxyacyl-CoA dehydrogenase / enoyl-CoA hydratase / 3-hydroxybutyryl-CoA epimerase / enoyl-CoA isomerase: fadB.
7. (S)-3-Hydroxytetradecanoyl-CoA <=> 3-Oxotetradecanoyl-CoA. (S)-3-Hydroxytetradecanoyl-CoA + NAD+ <=> 3-Oxotetradecanoyl-CoA + NADH (R04739, EC 1.1.1.35). Catalysed by 3-hydroxyacyl-CoA dehydrogenase / enoyl-CoA hydratase / 3-hydroxybutyryl-CoA epimerase: fadJ; 3-hydroxyacyl-CoA dehydrogenase / enoyl-CoA hydratase / 3-hydroxybutyryl-CoA epimerase / enoyl-CoA isomerase: fadB.
8. 3-Oxotetradecanoyl-CoA <=> Lauroyl-CoA + Acetyl-CoA. Lauroyl-CoA + Acetyl-CoA <=> CoA + 3-Oxotetradecanoyl-CoA (R03858, EC 2.3.1.16). Catalysed by acetyl-CoA acyltransferase: fadI, fadA.
9. Lauroyl-CoA <=> 2-trans-Dodecenoyl-CoA. Lauroyl-CoA + FAD <=> 2-trans-Dodecenoyl-CoA + FADH2 (R03857, EC 1.3.99.-). Catalysed by acyl-CoA dehydrogenase: fadE.
10. 2-trans-Dodecenoyl-CoA <=> (S)-3-Hydroxydodecanoyl-CoA. (S)-3-Hydroxydodecanoyl-CoA <=> 2-trans-Dodecenoyl-CoA + H2O (R04170, EC 4.2.1.17). Catalysed by 3-hydroxyacyl-CoA dehydrogenase / enoyl-CoA hydratase / 3-hydroxybutyryl-CoA epimerase: fadJ; 3-hydroxyacyl-CoA dehydrogenase / enoyl-CoA hydratase / 3-hydroxybutyryl-CoA epimerase / enoyl-CoA isomerase: fadB.
11. (S)-3-Hydroxydodecanoyl-CoA <=> 3-Oxododecanoyl-CoA. (S)-3-Hydroxydodecanoyl-CoA + NAD+ <=> 3-Oxododecanoyl-CoA + NADH + H+ (R04741, EC 1.1.1.35). Catalysed by 3-hydroxyacyl-CoA dehydrogenase / enoyl-CoA hydratase / 3-hydroxybutyryl-CoA epimerase: fadJ; 3-hydroxyacyl-CoA dehydrogenase / enoyl-CoA hydratase / 3-hydroxybutyryl-CoA epimerase / enoyl-CoA isomerase: fadB.
12. 3-Oxododecanoyl-CoA <=> Decanoyl-CoA + Acetyl-CoA. Decanoyl-CoA + Acetyl-CoA <=> CoA + 3-Oxododecanoyl-CoA (R04742, EC 2.3.1.16). Catalysed by acetyl-CoA acyltransferase: fadI, fadA.
13. Decanoyl-CoA <=> trans-Dec-2-enoyl-CoA. Decanoyl-CoA + FAD <=> trans-Dec-2-enoyl-CoA + FADH2 (R04754, EC 1.3.99.-). Catalysed by acyl-CoA dehydrogenase: fadE.
14. trans-Dec-2-enoyl-CoA <=> (S)-Hydroxydecanoyl-CoA. (S)-Hydroxydecanoyl-CoA <=> trans-Dec-2-enoyl-CoA + H2O (R04744, EC 4.2.1.17). Catalysed by 3-hydroxyacyl-CoA dehydrogenase / enoyl-CoA hydratase / 3-hydroxybutyryl-CoA epimerase: fadJ; 3-hydroxyacyl-CoA dehydrogenase / enoyl-CoA hydratase / 3-hydroxybutyryl-CoA epimerase / enoyl-CoA isomerase: fadB.
15. (S)-Hydroxydecanoyl-CoA <=> 3-Oxodecanoyl-CoA. Reaction R04743. No gene is listed for this step.
16. 3-Oxodecanoyl-CoA <=> Octanoyl-CoA + Acetyl-CoA. Octanoyl-CoA + Acetyl-CoA <=> CoA + 3-Oxodecanoyl-CoA (R03778, EC 2.3.1.16). Catalysed by acetyl-CoA acyltransferase: fadI, fadA.
17. Octanoyl-CoA <=> trans-Oct-2-enoyl-CoA. Octanoyl-CoA + FAD <=> trans-Oct-2-enoyl-CoA + FADH2 (R03777, EC 1.3.99.-). Catalysed by acyl-CoA dehydrogenase: fadE.
18. trans-Oct-2-enoyl-CoA <=> (S)-3-Hydroxyoctanoyl-CoA. (S)-3-Hydroxyoctanoyl-CoA <=> trans-Oct-2-enoyl-CoA + H2O (R04746, EC 4.2.1.17). Catalysed by 3-hydroxyacyl-CoA dehydrogenase / enoyl-CoA hydratase / 3-hydroxybutyryl-CoA epimerase: fadJ; 3-hydroxyacyl-CoA dehydrogenase / enoyl-CoA hydratase / 3-hydroxybutyryl-CoA epimerase / enoyl-CoA isomerase: fadB.
19. (S)-3-Hydroxyoctanoyl-CoA <=> 3-Oxooctanoyl-CoA. (S)-3-Hydroxyoctanoyl-CoA + NAD+ <=> 3-Oxooctanoyl-CoA + NADH + H+ (R04745, EC 1.1.1.35). Catalysed by 3-hydroxyacyl-CoA dehydrogenase / enoyl-CoA hydratase / 3-hydroxybutyryl-CoA epimerase: fadJ; 3-hydroxyacyl-CoA dehydrogenase / enoyl-CoA hydratase / 3-hydroxybutyryl-CoA epimerase / enoyl-CoA isomerase: fadB.
20. 3-Oxooctanoyl-CoA <=> Hexanoyl-CoA + Acetyl-CoA. Hexanoyl-CoA + Acetyl-CoA <=> CoA + 3-Oxooctanoyl-CoA (R04747, EC 2.3.1.16). Catalysed by acetyl-CoA acyltransferase: fadI, fadA.
21. Hexanoyl-CoA <=> trans-Hex-2-enoyl-CoA. Hexanoyl-CoA + FAD <=> trans-Hex-2-enoyl-CoA + FADH2 (R04751, EC 1.3.99.-). Catalysed by acyl-CoA dehydrogenase: fadE.
22. trans-Hex-2-enoyl-CoA <=> (S)-Hydroxyhexanoyl-CoA. (S)-Hydroxyhexanoyl-CoA <=> trans-Hex-2-enoyl-CoA + H2O (R04749, EC 4.2.1.17). Catalysed by 3-hydroxyacyl-CoA dehydrogenase / enoyl-CoA hydratase / 3-hydroxybutyryl-CoA epimerase: fadJ; 3-hydroxyacyl-CoA dehydrogenase / enoyl-CoA hydratase / 3-hydroxybutyryl-CoA epimerase / enoyl-CoA isomerase: fadB.
23. (S)-Hydroxyhexanoyl-CoA <=> 3-Oxohexanoyl-CoA. (S)-Hydroxyhexanoyl-CoA + NAD+ <=> 3-Oxohexanoyl-CoA + NADH + H+ (R04748, EC 1.1.1.35). Catalysed by 3-hydroxyacyl-CoA dehydrogenase / enoyl-CoA hydratase / 3-hydroxybutyryl-CoA epimerase: fadJ; 3-hydroxyacyl-CoA dehydrogenase / enoyl-CoA hydratase / 3-hydroxybutyryl-CoA epimerase / enoyl-CoA isomerase: fadB.
24. 3-Oxohexanoyl-CoA <=> Butanoyl-CoA + Acetyl-CoA. Acetyl-CoA + Butanoyl-CoA <=> CoA + 3-Oxohexanoyl-CoA (R01177, EC 2.3.1.16, 2.3.1.9). Catalysed by acetyl-CoA C-acetyltransferase: MPHASIOC01_003263; acetyl-CoA acyltransferase: fadI, fadA.
25. Butanoyl-CoA <=> Crotonoyl-CoA. Butanoyl-CoA + FAD <=> FADH2 + Crotonoyl-CoA (R01175, EC 1.3.99.-). Catalysed by acyl-CoA dehydrogenase: fadE.
26. Crotonoyl-CoA <=> (S)-3-Hydroxybutanoyl-CoA. (S)-3-Hydroxybutanoyl-CoA <=> Crotonoyl-CoA + H2O (R03026, EC 4.2.1.17). Catalysed by 3-hydroxyacyl-CoA dehydrogenase / enoyl-CoA hydratase / 3-hydroxybutyryl-CoA epimerase: fadJ; 3-hydroxyacyl-CoA dehydrogenase / enoyl-CoA hydratase / 3-hydroxybutyryl-CoA epimerase / enoyl-CoA isomerase: fadB.
27. (S)-3-Hydroxybutanoyl-CoA <=> Acetoacetyl-CoA. (S)-3-Hydroxybutanoyl-CoA + NAD+ <=> Acetoacetyl-CoA + NADH + H+ (R01975, EC 1.1.1.35). Catalysed by 3-hydroxyacyl-CoA dehydrogenase / enoyl-CoA hydratase / 3-hydroxybutyryl-CoA epimerase: fadJ; 3-hydroxyacyl-CoA dehydrogenase / enoyl-CoA hydratase / 3-hydroxybutyryl-CoA epimerase / enoyl-CoA isomerase: fadB.
28. Acetoacetyl-CoA <=> Acetyl-CoA. 2 Acetyl-CoA <=> CoA + Acetoacetyl-CoA (R00238, EC 2.3.1.16, 2.3.1.9). Catalysed by acetyl-CoA C-acetyltransferase: MPHASIOC01_003263; acetyl-CoA acyltransferase: fadI, fadA.

Citrate cycle (TCA cycle, Krebs cycle) (module M00009, complete in this genome):
1. Acetyl-CoA + Oxaloacetate <=> Citrate. Citrate + CoA <=> Acetyl-CoA + H2O + Oxaloacetate (R00351, EC 2.3.3.1). Catalysed by citrate synthase: MPHASIOC01_000397, MPHASIOC01_004012.
2. Citrate <=> Isocitrate. Citrate <=> cis-Aconitate + H2O (R01325, EC 4.2.1.3). Catalysed by aconitate hydratase 2 / 2-methylisocitrate dehydratase: acnB (MPHASIOC01_003040), acnB (MPHASIOC01_004489); aconitate hydratase A / 2-methylisocitrate dehydratase: acnA (MPHASIOC01_001377). Then: Isocitrate <=> cis-Aconitate + H2O (R01900, EC 4.2.1.3). Catalysed by aconitate hydratase 2 / 2-methylisocitrate dehydratase: acnB; aconitate hydratase A / 2-methylisocitrate dehydratase: acnA. Alternatively: Citrate <=> Isocitrate (R01324, EC 4.2.1.3). Catalysed by aconitate hydratase 2 / 2-methylisocitrate dehydratase: acnB; aconitate hydratase A / 2-methylisocitrate dehydratase: acnA.
3. Isocitrate <=> 2-Oxoglutarate. Isocitrate + NADP+ <=> Oxalosuccinate + NADPH + H+ (R01899, EC 1.1.1.42). Catalysed by isocitrate dehydrogenase: icd (MPHASIOC01_000901). Then: Oxalosuccinate <=> 2-Oxoglutarate + CO2 (R00268, EC 1.1.1.42). Catalysed by isocitrate dehydrogenase: icd. Alternatively: Isocitrate + NADP+ <=> 2-Oxoglutarate + CO2 + NADPH + H+ (R00267, EC 1.1.1.42). Catalysed by isocitrate dehydrogenase: icd.
4. 2-Oxoglutarate + Enzyme N6-(lipoyl)lysine => [Dihydrolipoyllysine-residue succinyltransferase] S-succinyldihydrolipoyllysine. 2-Oxoglutarate + Thiamin diphosphate <=> 3-Carboxy-1-hydroxypropyl-ThPP + CO2 (R00621, EC 1.2.4.2). Catalysed by 2-oxoglutarate dehydrogenase E1 component: sucA (MPHASIOC01_000402). Then: 3-Carboxy-1-hydroxypropyl-ThPP + Enzyme N6-(lipoyl)lysine <=> [Dihydrolipoyllysine-residue succinyltransferase] S-succinyldihydrolipoyllysine + Thiamin diphosphate (R03316, EC 1.2.4.2). Catalysed by 2-oxoglutarate dehydrogenase E1 component: sucA. Alternatively: 2-Oxoglutarate + Enzyme N6-(lipoyl)lysine <=> [Dihydrolipoyllysine-residue succinyltransferase] S-succinyldihydrolipoyllysine + CO2 (R01700, EC 1.2.4.2). Catalysed by 2-oxoglutarate dehydrogenase E1 component: sucA.
5. [Dihydrolipoyllysine-residue succinyltransferase] S-succinyldihydrolipoyllysine => Succinyl-CoA + Enzyme N6-(dihydrolipoyl)lysine. Succinyl-CoA + Enzyme N6-(dihydrolipoyl)lysine <=> CoA + [Dihydrolipoyllysine-residue succinyltransferase] S-succinyldihydrolipoyllysine (R02570, EC 2.3.1.61). Catalysed by 2-oxoglutarate dehydrogenase E2 component (dihydrolipoamide succinyltransferase): odhB (MPHASIOC01_000403).
6. Enzyme N6-(dihydrolipoyl)lysine <=> Enzyme N6-(lipoyl)lysine. Enzyme N6-(dihydrolipoyl)lysine + NAD+ <=> Enzyme N6-(lipoyl)lysine + NADH + H+ (R07618, EC 1.8.1.4). Catalysed by dihydrolipoyl dehydrogenase: lpdA (MPHASIOC01_003152), lpdA (MPHASIOC01_004490).
7. Succinyl-CoA <=> Succinate. ATP + Succinate + CoA <=> ADP + Orthophosphate + Succinyl-CoA (R00405, EC 6.2.1.5). Catalysed by succinyl-CoA synthetase alpha subunit: sucD (MPHASIOC01_000405); succinyl-CoA synthetase beta subunit: sucC (MPHASIOC01_000404).
8. Succinate <=> Fumarate. Quinone + Succinate <=> Hydroquinone + Fumarate (R02164, EC 1.3.5.1). Catalysed by succinate dehydrogenase flavoprotein subunit: sdhA (MPHASIOC01_000400); succinate dehydrogenase iron-sulfur subunit: MPHASIOC01_000401; succinate dehydrogenase cytochrome b subunit: sdhC (MPHASIOC01_000398); succinate dehydrogenase membrane anchor subunit: sdhD (MPHASIOC01_000399); succinate dehydrogenase flavoprotein subunit: frdA (MPHASIOC01_004953); succinate dehydrogenase iron-sulfur subunit: MPHASIOC01_004954; succinate dehydrogenase subunit C: frdC (MPHASIOC01_004955); succinate dehydrogenase subunit D: frdD (MPHASIOC01_004956).
9. Fumarate <=> (S)-Malate. (S)-Malate <=> Fumarate + H2O (R01082, EC 4.2.1.2). Catalysed by fumarate hydratase D: fumD (MPHASIOC01_003363); fumarate hydratase, class I: fumA (MPHASIOC01_001121), fumA (MPHASIOC01_004291); fumarate hydratase, class II: fumC (MPHASIOC01_001122).
10. (S)-Malate <=> Oxaloacetate. (S)-Malate + NAD+ <=> Oxaloacetate + NADH + H+ (R00342, EC 1.1.1.37). Catalysed by malate dehydrogenase: mdh (MPHASIOC01_003723). Alternatively: (S)-Malate + Quinone <=> Oxaloacetate + Hydroquinone (R00361, EC 1.1.5.4). Catalysed by malate dehydrogenase (quinone): mqo (MPHASIOC01_001555).

Tetrahydrofolate biosynthesis, GTP => THF (module M00126, complete in this genome):
1. GTP <=> Formamidopyrimidine nucleoside triphosphate. GTP + H2O <=> Formamidopyrimidine nucleoside triphosphate (R00428, EC 3.5.4.16). Catalysed by GTP cyclohydrolase IA: folE (MPHASIOC01_002454).
2. Formamidopyrimidine nucleoside triphosphate <=> 2,5-Diaminopyrimidine nucleoside triphosphate. Formamidopyrimidine nucleoside triphosphate + H2O <=> 2,5-Diaminopyrimidine nucleoside triphosphate + Formate (R05046, EC 3.5.4.16). Catalysed by GTP cyclohydrolase IA: folE.
3. 2,5-Diaminopyrimidine nucleoside triphosphate <=> 2,5-Diamino-6-(5'-triphosphoryl-3',4'-trihydroxy-2'-oxopentyl)-amino-4-oxopyrimidine (R05048, EC 3.5.4.16). Catalysed by GTP cyclohydrolase IA: folE.
4. 2,5-Diamino-6-(5'-triphosphoryl-3',4'-trihydroxy-2'-oxopentyl)-amino-4-oxopyrimidine <=> 7,8-Dihydroneopterin 3'-triphosphate. 7,8-Dihydroneopterin 3'-triphosphate + H2O <=> 2,5-Diamino-6-(5'-triphosphoryl-3',4'-trihydroxy-2'-oxopentyl)-amino-4-oxopyrimidine (R04639, EC 3.5.4.16). Catalysed by GTP cyclohydrolase IA: folE.
5. 7,8-Dihydroneopterin 3'-triphosphate <=> Dihydroneopterin phosphate. 7,8-Dihydroneopterin 3'-triphosphate + H2O <=> Dihydroneopterin phosphate + Diphosphate (R04638, EC 3.6.1.67). Catalysed by dihydroneopterin triphosphate diphosphatase: nudB (MPHASIOC01_001549).
6. Dihydroneopterin phosphate <=> 7,8-Dihydroneopterin. Reaction R04621. No gene is listed for this step.
7. 7,8-Dihydroneopterin <=> 6-(Hydroxymethyl)-7,8-dihydropterin. 7,8-Dihydroneopterin <=> Glycolaldehyde + 6-(Hydroxymethyl)-7,8-dihydropterin (R03504, EC 4.1.2.25). Catalysed by 7,8-dihydroneopterin aldolase/epimerase/oxygenase: folB (MPHASIOC01_003525).
8. 6-(Hydroxymethyl)-7,8-dihydropterin <=> 6-Hydroxymethyl-7,8-dihydropterin diphosphate. ATP + 6-(Hydroxymethyl)-7,8-dihydropterin <=> AMP + 6-Hydroxymethyl-7,8-dihydropterin diphosphate (R03503, EC 2.7.6.3). Catalysed by 2-amino-4-hydroxy-6-hydroxymethyldihydropteridine diphosphokinase: folK (MPHASIOC01_004473).
9. From the product of step 7: 6-(Hydroxymethyl)-7,8-dihydropterin <=> Dihydropteroate. 6-(Hydroxymethyl)-7,8-dihydropterin + 4-Aminobenzoate <=> Dihydropteroate + H2O (R03066, EC 2.5.1.15). Catalysed by dihydropteroate synthase: folP (MPHASIOC01_003677).
10. From the product of step 8: 6-Hydroxymethyl-7,8-dihydropterin diphosphate <=> Dihydropteroate. 6-Hydroxymethyl-7,8-dihydropterin diphosphate + 4-Aminobenzoate <=> Diphosphate + Dihydropteroate (R03067, EC 2.5.1.15). Catalysed by dihydropteroate synthase: folP.
11. Dihydropteroate <=> Dihydrofolate. ATP + Dihydropteroate + L-Glutamate <=> ADP + Orthophosphate + Dihydrofolate (R02237, EC 6.3.2.12, 6.3.2.17). Catalysed by dihydrofolate synthase / folylpolyglutamate synthase: folC (MPHASIOC01_002640).
12. Dihydrofolate <=> Tetrahydrofolate. Tetrahydrofolate + NAD+ <=> Dihydrofolate + NADH + H+ (R00936, EC 1.5.1.3). Catalysed by dihydrofolate reductase: folA (MPHASIOC01_004555); dihydromonapterin reductase / dihydrofolate reductase: folM (MPHASIOC01_001126). Alternatively: Tetrahydrofolate + NADP+ <=> Dihydrofolate + NADPH + H+ (R00939, EC 1.5.1.3). Catalysed by dihydrofolate reductase: folA; dihydromonapterin reductase / dihydrofolate reductase: folM.

De novo purine biosynthesis, PRPP + glutamine => IMP (module M00048, complete in this genome):
1. 5-Phospho-alpha-D-ribose 1-diphosphate + L-Glutamine <=> 5-Phosphoribosylamine. 5-Phosphoribosylamine + Diphosphate + L-Glutamate <=> L-Glutamine + 5-Phospho-alpha-D-ribose 1-diphosphate + H2O (R01072, EC 2.4.2.14). Catalysed by amidophosphoribosyltransferase: purF (MPHASIOC01_002637), MPHASIOC01_002977.
2. 5-Phosphoribosylamine <=> 5'-Phosphoribosylglycinamide. ATP + 5-Phosphoribosylamine + Glycine <=> ADP + Orthophosphate + 5'-Phosphoribosylglycinamide (R04144, EC 6.3.4.13). Catalysed by phosphoribosylamine---glycine ligase: purD (MPHASIOC01_005164).
3. 5'-Phosphoribosylglycinamide <=> 5'-Phosphoribosyl-N-formylglycinamide. 10-Formyltetrahydrofolate + 5'-Phosphoribosylglycinamide <=> Tetrahydrofolate + 5'-Phosphoribosyl-N-formylglycinamide (R04325, EC 2.1.2.2). Catalysed by phosphoribosylglycinamide formyltransferase 1: purN (MPHASIOC01_002784). Alternatively: Formate + ATP + 5'-Phosphoribosylglycinamide <=> ADP + Orthophosphate + 5'-Phosphoribosyl-N-formylglycinamide (R06974, EC 6.3.1.21). Catalysed by phosphoribosylglycinamide formyltransferase 2: purT (MPHASIOC01_001534).
4. 5'-Phosphoribosyl-N-formylglycinamide <=> 2-(Formamido)-N1-(5'-phosphoribosyl)acetamidine. ATP + 5'-Phosphoribosyl-N-formylglycinamide + L-Glutamine + H2O <=> ADP + Orthophosphate + 2-(Formamido)-N1-(5'-phosphoribosyl)acetamidine + L-Glutamate (R04463, EC 6.3.5.3). Catalysed by phosphoribosylformylglycinamidine synthase: purL (MPHASIOC01_002840).
5. 2-(Formamido)-N1-(5'-phosphoribosyl)acetamidine <=> Aminoimidazole ribotide. ATP + 2-(Formamido)-N1-(5'-phosphoribosyl)acetamidine <=> ADP + Orthophosphate + Aminoimidazole ribotide (R04208, EC 6.3.3.1). Catalysed by phosphoribosylformylglycinamidine cyclo-ligase: purM (MPHASIOC01_002783).
6. Aminoimidazole ribotide <=> 5-Carboxyamino-1-(5-phospho-D-ribosyl)imidazole. ATP + Aminoimidazole ribotide + HCO3- <=> ADP + Orthophosphate + 5-Carboxyamino-1-(5-phospho-D-ribosyl)imidazole (R07404, EC 6.3.4.18). Catalysed by 5-(carboxyamino)imidazole ribonucleotide synthase: purK (MPHASIOC01_004099).
